328814.965 (emmamglass/ProbioticsAndWomensHealth): Riboflavin metabolism
Organism: Alistipes shahii
9 reactions and 11 genes.
The model file names no subsystems; reactions are grouped by the subsystem or pathway that their identifiers have in BiGG, VMH, KEGG or MetaCyc, so a group may be only a fragment of its pathway.
The model names genes by KEGG entries, such as arn:CGK93_10245. These are probably homologs, not this organism's own genes.

reaction | equation | compartment | EC | gene rule | PMID
rxn32287_c: GTP 7,8-8,9-dihydrolase (diphosphate-forming) | 3 H2O + GTP => 2,5-Diamino-6-(5'-phosphoribosylamino)-4-pyrimidineone + PPi + Formate + 3 H+ | cytosol | 3.5.4.25 | arn:CGK93_10245 or ada:A5CPEGH6_23810 | -
rxn33143_c: 5-Amino-6-(5-Phosphoribitylamino)Uracil:Nadp+ 1'-Oxidoreductase | 5-Amino-6--5-phosphoribitylaminouracil + NADP <=> 5-Amino-6--5-phosphoribosylaminouracil + NADPH + H+ | cytosol | 1.1.1.193 | tcu:Tcur_1829 or mno:Mnod_6142 | -
rxn32814_c: 3,4-Dihydroxy-2-butanone 4-phosphate synthase | D-Ribulose5-phosphate => Formate + H+ + 3-4-dihydroxy-2-butanone4-phosphate | cytosol | 4.1.99.12 | ada:A5CPEGH6_23810 | -
rxn32021_c: 5-amino-6-(D-ribitylamino)uracil butanedionetransferase | 3-4-dihydroxy-2-butanone4-phosphate + 4--1-D-Ribitylamino-5-aminouracil => 2 H2O + Phosphate + H+ + 6-7-Dimethyl-8--1-D-ribityllumazine | cytosol | 2.5.1.78 | ash:AL1_22160 | -
rxn32591_c: 6,7-Dimethyl-8-(1-D-ribityl)lumazine:6,7-dimethyl-8-(1-D-ribityl) | 2 6-7-Dimethyl-8--1-D-ribityllumazine + H+ => 4--1-D-Ribitylamino-5-aminouracil + Riboflavin | cytosol | 2.5.1.9 | ash:AL1_20100 | -
rxn32424_c: ATP:riboflavin 5'-phosphotransferase | ATP + Riboflavin <=> ADP + FMN | cytosol | 2.7.1.26 | ada:A5CPEGH6_18560 or sbr:SY1_23010 or ash:AL1_05180 | -
rxn33129_c: ATP:FMN adenylyltransferase | ATP + FMN => PPi + FAD | cytosol | 2.7.7.2 | ada:A5CPEGH6_18560 or sbr:SY1_23010 or ash:AL1_05180 | -
rxn38689_c: Fmn Hydrolase | H2O + FMN => Phosphate + H+ + Riboflavin | cytosol | 3.1.3.-, 3.1.3.102, 3.1.3.2 | erm:EYR00_04730 | -
rxn31834_c: 5-amino-6-(5-phosphoribitylamino)uracil phosphatase | H2O + 5-Amino-6--5-phosphoribitylaminouracil => Phosphate + 4--1-D-Ribitylamino-5-aminouracil | cytosol | 3.1.3.-, 3.1.3.104 | grc:GI584_04665 or erm:EYR00_04730 | -